A KEGG organism pathway
Organism: Dehalococcoides mccartyi CBDB1 (Prokaryotes > Bacteria > Chloroflexota > Dehalococcoides)
The steps and any description are KEGG's general ones. This genome's genes are matched to them by orthology.

Reactions
- beta-Alanine => Pantothenate. ATP + (R)-Pantoate + beta-Alanine <=> AMP + Diphosphate + Pantothenate (R02473, EC 6.3.2.1). Catalysed by pantoate--beta-alanine ligase: panC (cbdbA782).
- L-Aspartate => beta-Alanine. L-Aspartate <=> beta-Alanine + CO2 (R00489, EC 4.1.1.11). Catalysed by aspartate 1-decarboxylase: panD (cbdbA780).

The pathway described above: beta-Alanine metabolism - Dehalococcoides mccartyi CBDB1
KEGG pathway deh00410
Class: Metabolism > Metabolism of other amino acids
